Nitrogen metabolism - Brucella suis ZW043
KEGG pathway bsw00910
Organism: Brucella suis ZW043 (Prokaryotes > Bacteria > Alphaproteobacteria > Brucella)
Genes are placed on KEGG's reference pathway by orthology. The organism may not use every step.
Class: Metabolism > Energy metabolism

The biological process of the nitrogen cycle is a complex interplay among different microorganisms catalyzing different reactions, where nitrogen is found in various oxidation states ranging from +5 in nitrate to -3 in ammonia. The core nitrogen cycle involves four reduction pathways and two oxidation pathways. Nitrogen fixation is the process of reducing atmospheric molecular nitrogen to ammonia, a biologically useful reduced form incorporated into amino acids and other vital compounds. The ability of fixing atmospheric nitrogen by the nitrogenase enzyme complex is present in restricted prokaryotes (diazotrophs). The other reduction pathways are assimilatory nitrate reduction and dissimilatory nitrate reduction both for conversion to ammonia, and denitrification. Denitrification is a respiration in which nitrate or nitrite is reduced as a terminal electron acceptor under low oxygen or anoxic conditions, producing gaseous nitrogen compounds (N2, NO and N2O) to the atmosphere. The two oxidation pathways are nitrification and anaerobic ammonium oxidation (anammox). Nitrification is the oxidation of ammonia (NH3) with oxygen into nitrite followed by the oxidation of nitrite into nitrate. The first step is performed by ammonia-oxidizing microorganisms (e.g., Nitrosomonas and Nitrosococcus) and the second step by nitrite-oxidizing microorganisms (e.g., Nitrobacter). Anammox is a biochemical process of oxidizing ammonium (NH4+) into dinitrogen gas (N2) using nitrite as an electron acceptor. It occurs in the anammoxosome, a membrane bound compartment inside the cytoplasm, of anammox bacteria (e.g., Planctomycetes).

Denitrification, nitrate => nitrogen (module M00529, partly present)
Step 1: Nitrate <=> Nitrite. Reaction R00798. No gene is listed for this step.
Step 2: Nitrite => Nitric oxide. Nitric oxide + H2O + Ferricytochrome c <=> Nitrite + Ferrocytochrome c + H+ (R00783, EC 1.7.2.1). Catalysed by nitrite reductase (NO-forming): IY71_12365. Alternatively: Nitric oxide + H2O + Oxidized azurin <=> Nitrite + Reduced azurin + H+ (R00785, EC 1.7.2.1). Catalysed by nitrite reductase (NO-forming): IY71_12365.
Step 3: Nitric oxide => Nitrous oxide. 2 Nitric oxide + 2 Ferrocytochrome c + 2 H+ <=> Nitrous oxide + 2 Ferricytochrome c + H2O (R00294, EC 1.7.2.5). Catalysed by nitric oxide reductase subunit C: IY71_12310; nitric oxide reductase subunit B: IY71_12315.
Step 4: Nitrous oxide => Nitrogen. Nitrogen + 2 Ferricytochrome c + H2O <=> Nitrous oxide + 2 Ferrocytochrome c + 2 H+ (R02804, EC 1.7.2.4). Catalysed by nitrous-oxide reductase: IY71_12435.

Further reactions
Ammonia => L-Glutamine. ATP + L-Glutamate + Ammonia <=> ADP + Orthophosphate + L-Glutamine (R00253, EC 6.3.1.2). Catalysed by glutamine synthetase: glnA (IY71_04990), IY71_14680, IY71_14840.
L-Glutamate <=> Ammonia. L-Glutamate + NAD+ + H2O <=> 2-Oxoglutarate + Ammonia + NADH + H+ (R00243, EC 1.4.1.2). Catalysed by glutamate dehydrogenase: IY71_08915.
L-Glutamate <=> Ammonia. L-Glutamate + NADP+ + H2O <=> 2-Oxoglutarate + Ammonia + NADPH + H+ (R00248, EC 1.4.1.13, 1.4.1.4). Catalysed by glutamate dehydrogenase (NADP+): IY71_01245; glutamate synthase (NADPH) large chain: IY71_11370; glutamate synthase (NADPH) small chain: gltD (IY71_11375).
L-Glutamine => L-Glutamate. 2 L-Glutamate + NADP+ <=> L-Glutamine + 2-Oxoglutarate + NADPH + H+ (R00114, EC 1.4.1.13). Catalysed by glutamate synthase (NADPH) large chain: IY71_11370; glutamate synthase (NADPH) small chain: gltD.
CO2 => HCO3-. HCO3- + H+ <=> CO2 + H2O (R10092, EC 4.2.1.1). Catalysed by carbonic anhydrase: IY71_14950, IY71_08960.
2-Nitropropane => Nitrite. Ethylnitronate + Oxygen + Reduced FMN <=> Acetaldehyde + Nitrite + FMN + H2O (R00025, EC 1.13.12.16). Catalysed by nitronate monooxygenase: IY71_15155.
